ec3HP (hongzhonglu/Unified_Yeast_GEMs_Database): RNA degradation
Organism: Saccharomyces cerevisiae S288C
4 reactions and 7 genes.
The model file names no subsystems; reactions are grouped by the subsystem or pathway that their identifiers have in BiGG, VMH, KEGG or MetaCyc, so a group may be only a fragment of its pathway.

- 2-phospho-D-glyceric acid → pmet_r_0366 in the cytoplasm. enolase (arm), encoded by ERR2 or ENO1 or ENO2 or ERR3 or ERR1.
- ATP + D-fructose 6-phosphate → pmet_r_0886 in the cytoplasm. phosphofructokinase (arm), encoded by PFK2 or (PFK1 and PFK2).
- ATP + sedoheptulose 7-phosphate → pmet_r_0887 in the cytoplasm. phosphofructokinase (s7p) (arm), encoded by PFK2 or (PFK1 and PFK2).
- H2O + phosphoenolpyruvate → pmet_r_0366_REV in the cytoplasm. enolase (reversible) (arm), encoded by ERR2 or ENO1 or ENO2 or ERR3 or ERR1.

Genes: ERR2, ENO1, ENO2, ERR3, ERR1, PFK2, PFK1